A KEGG organism pathway
Organism: Paenibacillus sp. JNUCC32 (Prokaryotes > Bacteria > Bacilli > Paenibacillus)
Genes are placed on KEGG's reference pathway by orthology. The organism may not use every step.
Only part of this genome's gene assignments is listed here.

Reaction sequence 1 (genes listed for only part of it):
Step 1: 2-Oxoglutarate + Enzyme N6-(lipoyl)lysine => [Dihydrolipoyllysine-residue succinyltransferase] S-succinyldihydrolipoyllysine. Reaction R00621 then R03316 or R01700.
Step 2: [Dihydrolipoyllysine-residue succinyltransferase] S-succinyldihydrolipoyllysine <=> Succinyl-CoA + Enzyme N6-(dihydrolipoyl)lysine. Succinyl-CoA + Enzyme N6-(dihydrolipoyl)lysine <=> CoA + [Dihydrolipoyllysine-residue succinyltransferase] S-succinyldihydrolipoyllysine (R02570, EC 2.3.1.61). Catalysed by 2-oxoglutarate dehydrogenase E2 component (dihydrolipoamide succinyltransferase): odhB (JNUCC32_05750).
Step 3: Enzyme N6-(dihydrolipoyl)lysine <=> Enzyme N6-(lipoyl)lysine. Enzyme N6-(dihydrolipoyl)lysine + NAD+ <=> Enzyme N6-(lipoyl)lysine + NADH + H+ (R07618, EC 1.8.1.4). Catalysed by dihydrolipoyl dehydrogenase: lpdA (JNUCC32_13095), lpdA (JNUCC32_14740).
Step 4: Succinyl-CoA <=> Succinate. ATP + Succinate + CoA <=> ADP + Orthophosphate + Succinyl-CoA (R00405, EC 6.2.1.5). Catalysed by succinyl-CoA synthetase alpha subunit: sucD (JNUCC32_04905); succinyl-CoA synthetase beta subunit: sucC (JNUCC32_04900).
Step 5: Succinate <=> Fumarate. Quinone + Succinate <=> Hydroquinone + Fumarate (R02164, EC 1.3.5.1). Catalysed by succinate dehydrogenase flavoprotein subunit: sdhA (JNUCC32_29790); succinate dehydrogenase iron-sulfur subunit: sdhB (JNUCC32_29795); succinate dehydrogenase cytochrome b subunit: JNUCC32_29785.
Step 6: Fumarate <=> (S)-Malate. (S)-Malate <=> Fumarate + H2O (R01082, EC 4.2.1.2). Catalysed by fumarate hydratase, class II: fumC (JNUCC32_26715).
Step 7: (S)-Malate <=> Oxaloacetate. (S)-Malate + NAD+ <=> Oxaloacetate + NADH + H+ (R00342, EC 1.1.1.37). Catalysed by malate dehydrogenase: mdh (JNUCC32_01335).

Reaction sequence 2:
Step 1: Oxaloacetate + Acetyl-CoA <=> Citrate. Citrate + CoA <=> Acetyl-CoA + H2O + Oxaloacetate (R00351, EC 2.3.3.5). Catalysed by 2-methylcitrate synthase: citZ (JNUCC32_01325).
Step 2: Citrate <=> Isocitrate. Citrate <=> cis-Aconitate + H2O (R01325, EC 4.2.1.3). Catalysed by aconitate hydratase A / 2-methylisocitrate dehydratase: acnA (JNUCC32_20960). Then: Isocitrate <=> cis-Aconitate + H2O (R01900, EC 4.2.1.3). Catalysed by aconitate hydratase A / 2-methylisocitrate dehydratase: acnA. Alternatively: Citrate <=> Isocitrate (R01324, EC 4.2.1.3). Catalysed by aconitate hydratase A / 2-methylisocitrate dehydratase: acnA.
Step 3: Isocitrate => 2-Oxoglutarate. Isocitrate + NADP+ <=> Oxalosuccinate + NADPH + H+ (R01899, EC 1.1.1.42). Catalysed by isocitrate dehydrogenase: icd (JNUCC32_01330). Then: Oxalosuccinate <=> 2-Oxoglutarate + CO2 (R00268, EC 1.1.1.42). Catalysed by isocitrate dehydrogenase: icd. Alternatively: Isocitrate + NADP+ <=> 2-Oxoglutarate + CO2 + NADPH + H+ (R00267, EC 1.1.1.42). Catalysed by isocitrate dehydrogenase: icd.

Further reactions:
* Pyruvate + Thiamin diphosphate => 2-(alpha-Hydroxyethyl)thiamine diphosphate. Pyruvate + Thiamin diphosphate <=> 2-(alpha-Hydroxyethyl)thiamine diphosphate + CO2 (R00014, EC 1.2.4.1). Catalysed by pyruvate dehydrogenase E1 component subunit alpha: pdhA (JNUCC32_13110).
* 2-(alpha-Hydroxyethyl)thiamine diphosphate + Enzyme N6-(lipoyl)lysine <=> [Dihydrolipoyllysine-residue acetyltransferase] S-acetyldihydrolipoyllysine + Thiamin diphosphate (R03270, EC 1.2.4.1). Catalysed by pyruvate dehydrogenase E1 component subunit alpha: pdhA.
* [Dihydrolipoyllysine-residue acetyltransferase] S-acetyldihydrolipoyllysine <=> Acetyl-CoA + Enzyme N6-(dihydrolipoyl)lysine. Acetyl-CoA + Enzyme N6-(dihydrolipoyl)lysine <=> CoA + [Dihydrolipoyllysine-residue acetyltransferase] S-acetyldihydrolipoyllysine (R02569, EC 2.3.1.12). Catalysed by pyruvate dehydrogenase E2 component (dihydrolipoyllysine-residue acetyltransferase): JNUCC32_13100.

Name of this pathway: Citrate cycle (TCA cycle) - Paenibacillus sp. JNUCC32
KEGG pathway pajn00020
Class: Metabolism > Carbohydrate metabolism

Modules complete in this genome:
* Citrate cycle, first carbon oxidation, oxaloacetate => 2-oxoglutarate (M00010)
* Citrate cycle, second carbon oxidation, 2-oxoglutarate => oxaloacetate (M00011)
